Methane metabolism in Ligilactobacillus salivarius UCC118
Subsystem of Lactobacillus salivarius UCC118 (Tjmoutinho/Lactobacillus), a genome-scale metabolic model of Ligilactobacillus salivarius UCC118. It holds 3 reactions and 5 genes.
The model file names no subsystems; reactions are grouped by the subsystem or pathway that their identifiers have in BiGG, VMH, KEGG or MetaCyc, so a group may be only a fragment of its pathway.

reaction | equation | compartment | EC | gene rule | PMID
ATP:D-fructose-6-phosphate 1-phosphotransferase | ATP + D-fructose-6-phosphate ⇌ ADP + H+ + D-fructose-1,6-bisphosphate | cytosol | 2.7.1.11 | 362948_._14_._peg_._941 or (362948_._14_._peg_._1738 or 362948_._14_._peg_._592) | -
D-Fructose-1,6-bisphosphate 1-phosphohydrolase | H2O + D-fructose-1,6-bisphosphate → Phosphate + D-fructose-6-phosphate | cytosol | 3.1.3.11 | 362948_._14_._peg_._2029 | -
D-fructose-1,6-bisphosphate D-glyceraldehyde-3-phosphate-lyase (glycerone-phosphate-forming) | D-fructose-1,6-bisphosphate ⇌ Glycerone-phosphate + Glyceraldehyde3-phosphate | cytosol | 4.1.2.13 | 362948_._14_._peg_._485 | -